Pathway: Mycolic acid biosynthesis - Janthinobacterium sp. Marseille
KEGG pathway mms00074
Organism: Janthinobacterium sp. Marseille (Prokaryotes > Bacteria > Betaproteobacteria > Janthinobacterium)
Projected from a reference pathway through KEGG orthologs, so not all of it need apply to this organism.
Only part of this genome's gene assignments is listed here.
Class: Metabolism > Lipid metabolism

[Reactions]
Malonyl-CoA + Acyl-carrier protein => Malonyl-[acyl-carrier protein]. Malonyl-CoA + Acyl-carrier protein <=> CoA + Malonyl-[acyl-carrier protein] (R01626, EC 2.3.1.39). Catalysed by [acyl-carrier-protein] S-malonyltransferase: mdcH1 (mma_0110), fabD (mma_1357), mdcH2 (mma_2557).
Apo-[acyl-carrier protein] => Acyl-carrier protein. CoA + Apo-[acyl-carrier protein] <=> Adenosine 3',5'-bisphosphate + Acyl-carrier protein (R01625, EC 2.7.8.7). Catalysed by holo-[acyl-carrier protein] synthase: acpS (mma_1374).
